Integrated stress response (ISR) signaling pathway - Candidatus Kinetoplastidibacterium blastocrithidiae TCC012E
KEGG pathway kbt04156
Organism: Candidatus Kinetoplastidibacterium blastocrithidiae TCC012E (Prokaryotes > Bacteria > Betaproteobacteria > Kinetoplastidibacterium)
Projected from a reference pathway through KEGG orthologs, so not all of it need apply to this organism.
Class: Cellular Processes > Cell growth and death

## Genes
BCUE_0803: molecular chaperone DnaK [K04043]
BCUE_0325: chaperonin GroEL [K04077; EC 5.6.1.7]
BCUE_0300: molecular chaperone HtpG [K04079]
